The Consensus Genome-Scale Metabolic Model of Yeast (ankueken/concordant_complexes): Pentose and glucuronate interconversions
Organism: Saccharomyces cerevisiae S288C
15 reactions and 13 genes.

reaction | equation | compartment | EC | gene rule | PMID
alcohol dehydrogenase (glycerol, NADP) | D-glyceraldehyde + H+ + NADPH → glycerol + NADP(+) | cytoplasm | - | YPR1 [YDR368W] or GRE3 [YHR104W] | -
aldehyde dehydrogenase (2-methylbutanol, NADP) | 2-methylbutanal + H+ + NADPH → 2-methylbutanol + NADP(+) | cytoplasm | - | ADH7 [YCR105W] or YPR1 [YDR368W] or ADH6 [YMR318C] | -
aldehyde dehydrogenase (2-phenylethanol, NADP) | H+ + NADPH + phenylacetaldehyde → 2-phenylethanol + NADP(+) | cytoplasm | - | ADH7 [YCR105W] or ADH6 [YMR318C] | -
aldehyde dehydrogenase (isoamyl alcohol, NADP) | 3-methylbutanal + H+ + NADPH → isoamylol + NADP(+) | cytoplasm | - | ADH7 [YCR105W] or ADH6 [YMR318C] | -
aldehyde dehydrogenase (isobutyl alcohol, NADP) | H+ + isobutyraldehyde + NADPH → isobutanol + NADP(+) | cytoplasm | - | ADH7 [YCR105W] or ADH6 [YMR318C] | -
arabinose reductase | H+ + L-arabinose + NADPH → L-arabinitol + NADP(+) | cytoplasm | - | GRE3 [YHR104W] | -
D-sorbitol dehydrogenase (D-fructose producing) | D-glucitol + NAD → D-fructose + H+ + NADH | cytoplasm | - | SOR2 [YDL246C] or SOR1 [YJR159W] | -
endopolygalacturonase | H2O + pectin → D-galacturonate | extracellular | - | PGU1 [YJR153W] | -
L-lactaldehyde:NADP+ 1-oxidoreductase | H+ + methylglyoxal + NADPH → (S)-lactaldehyde + NADP(+) | cytoplasm | - | GRE3 [YHR104W] or GRE2 [YOL151W] | -
L-sorbitol dehydrogenase (L-sorbose-producing) | L-glucitol + NAD → H+ + L-sorbose + NADH | cytoplasm | - | SOR1 [YJR159W] | -
ribulose 5-phosphate 3-epimerase | D-ribulose 5-phosphate ⇌ D-xylulose 5-phosphate | cytoplasm | - | RPE1 [YJL121C] | -
UTP-glucose-1-phosphate uridylyltransferase | D-glucose 1-phosphate + H+ + UTP ⇌ diphosphate + UDP-D-glucose | cytoplasm | - | YHL012W or UGP1 [YKL035W] | -
xylose reductase | D-xylose + H+ + NADPH → NADP(+) + xylitol | cytoplasm | - | GRE3 [YHR104W] | -
xylitol dehydrogenase (D-xyulose-forming) | NAD + xylitol → D-xylulose + H+ + NADH | cytoplasm | - | XYL2 [YLR070C] | -
xylulokinase | ATP + D-xylulose → ADP + D-xylulose 5-phosphate + H+ | cytoplasm | - | XKS1 [YGR194C] | -